# Cardiolipin Biosynthesis CL(i-12:0/i-19:0/i-17:0/i-15:0) (SMP0053531, PW054439)

Organism: Homo sapiens
Category: Disease

## Summary
Cardiolipin (CL) is an important component of the inner mitochondrial membrane where it constitutes about 20% of the total lipid composition. It is essential for the optimal function of numerous enzymes that are involved in mitochondrial energy metabolism. (Wikipedia) Cardiolipin biosynthesis occurs mainly in the mitochondria, but there also exists an alternative synthesis route for CDP-diacylglycerol that takes place in the endoplasmic reticulum. This second route may supplement this pathway. All membrane-localized enzymes are coloured dark green in the image. First, dihydroxyacetone phosphate (or glycerone phosphate) from glycolysis is used by the cytosolic enzyme glycerol-3-phosphate dehydrogenase [NAD(+)] to synthesize sn-glycerol 3-phosphate. Second, the mitochondrial outer membrane enzyme glycerol-3-phosphate acyltransferase esterifies an acyl-group to the sn-1 position of sn-glycerol 3-phosphate to form 1-acyl-sn-glycerol 3-phosphate (lysophosphatidic acid or LPA). Third, the enzyme 1-acyl-sn-glycerol-3-phosphate acyltransferase converts LPA into phosphatidic acid (PA or 1,2-diacyl-sn-glycerol 3-phosphate) by esterifying an acyl-group to the sn-2 position of the glycerol backbone. PA is then transferred to the inner mitochondrial membrane to continue cardiolipin synthesis. Fourth, magnesium-dependent phosphatidate cytidylyltransferase catalyzes the conversion of PA into CDP-diacylglycerol. Fifth, CDP-diacylglycerol--glycerol-3-phosphate 3-phosphatidyltransferase synthesizes phosphatidylglycerophosphate (PGP). Sixth, phosphatidylglycerophosphatase and protein-tyrosine phosphatase dephosphorylates PGP to form phosphatidylglycerol (PG). Last, cardiolipin synthase catalyzes the synthesis of cardiolipin by transferring a phosphatidyl group from a second CDP-diacylglycerol to PG. It requires a divalent metal cation cofactor. Newly synthesized cardiolipins undergo remodeling, a process carried out by the enzyme tafazzin. A mutated tafazzin gene disrupts this post-synthetic remodeling and causes Barth syndrome (BTHS), an X-linked human disease (PMID: 16973164). BTHS patients seem to lack acyl specificity and consequently, many potential cardiolipin species can exist (PMID: 16226238).

## Reactions and transport
1. NADH + Dihydroxyacetone phosphate + Hydrogen Ion => NAD + Glycerol 3-phosphate; catalyst: Glycerol-3-phosphate dehydrogenase [NAD(+)], cytoplasmic (GPD1)
2. Isododecanoyl-CoA + Glycerol 3-phosphate => Coenzyme A + LPA(i-12:0/0:0); catalyst: Glycerol-3-phosphate acyltransferase 1, mitochondrial (GPAM)
3. LPA(i-12:0/0:0) + Isononadecanoyl-CoA => Coenzyme A + PA(i-12:0/i-19:0); catalyst: 1-acyl-sn-glycerol-3-phosphate acyltransferase epsilon (AGPAT5)
4. Cytidine triphosphate + PA(i-12:0/i-19:0) => CDP-DG(i-12:0/i-19:0) + Pyrophosphate; catalyst: Phosphatidate cytidylyltransferase 2 (CDS2); EC 2.7.7.41
5. CDP-DG(i-12:0/i-19:0) + Glycerol 3-phosphate => Cytidine monophosphate + PGP(i-12:0/i-19:0); catalyst: CDP-diacylglycerol--glycerol-3-phosphate 3-phosphatidyltransferase, mitochondrial (PGS1); EC 2.7.8.5
6. Water + PGP(i-12:0/i-19:0) => PG(i-12:0/i-19:0) + Phosphate; catalyst: Phosphatidylglycerophosphatase and protein-tyrosine phosphatase 1 (PTPMT1)
7. CDP-DG(i-17:0/i-15:0) + PG(i-12:0/i-19:0) => Cytidine monophosphate + CL(i-12:0/i-19:0/i-17:0/i-15:0); catalyst: Cardiolipin synthase (CRLS1)

## Linked pathways
Glycolysis via Dihydroxyacetone phosphate

## Proteins
Phosphatidate cytidylyltransferase 2 (CDS2, O95674); Cardiolipin synthase (CRLS1, Q9UJA2); CDP-diacylglycerol--glycerol-3-phosphate 3-phosphatidyltransferase, mitochondrial (PGS1, Q32NB8); Glycerol-3-phosphate acyltransferase 1, mitochondrial (GPAM, Q9HCL2); Glycerol-3-phosphate dehydrogenase [NAD(+)], cytoplasmic (GPD1, P21695); Phosphatidylglycerophosphatase and protein-tyrosine phosphatase 1 (PTPMT1, Q8WUK0); 1-acyl-sn-glycerol-3-phosphate acyltransferase epsilon (AGPAT5, Q9NUQ2)

## Metabolites
CDP-DG(i-12:0/i-19:0); CDP-DG(i-17:0/i-15:0); CL(i-12:0/i-19:0/i-17:0/i-15:0); Coenzyme A; Cytidine monophosphate; Cytidine triphosphate; Dihydroxyacetone phosphate; Glycerol 3-phosphate; Hydrogen Ion; Isododecanoyl-CoA; Isononadecanoyl-CoA; LPA(i-12:0/0:0); NAD; NADH; PA(i-12:0/i-19:0); PG(i-12:0/i-19:0); PGP(i-12:0/i-19:0); Phosphate; Pyrophosphate; Water

## References
PMID 16678169, PMID 21173190, PMID 22409430, PMID 18238778, PMID 16460752, PMID 24549054, PMID 7772607, PMID 14702039, PMID 17974005